Pathway: Purine metabolism - Listeria monocytogenes SLCC2479 (serotype 3c)
KEGG pathway lmoy00230
Organism: Listeria monocytogenes SLCC2479 (serotype 3c) (Prokaryotes > Bacteria > Bacilli > Listeria)
Projected from a reference pathway through KEGG orthologs, so not all of it need apply to this organism.
Class: Metabolism > Nucleotide metabolism

## De novo purine biosynthesis, PRPP + glutamine => IMP (module M00048, complete in this genome)
Step 1: 5-Phospho-alpha-D-ribose 1-diphosphate + L-Glutamine => 5-Phosphoribosylamine. 5-Phosphoribosylamine + Diphosphate + L-Glutamate <=> L-Glutamine + 5-Phospho-alpha-D-ribose 1-diphosphate + H2O (R01072, EC 2.4.2.14). Catalysed by amidophosphoribosyltransferase: purF (LMOSLCC2479_1832).
Step 2: 5-Phosphoribosylamine => 5'-Phosphoribosylglycinamide. ATP + 5-Phosphoribosylamine + Glycine <=> ADP + Orthophosphate + 5'-Phosphoribosylglycinamide (R04144, EC 6.3.4.13). Catalysed by phosphoribosylamine---glycine ligase: purD (LMOSLCC2479_1828).
Step 3: 5'-Phosphoribosylglycinamide => 5'-Phosphoribosyl-N-formylglycinamide. 10-Formyltetrahydrofolate + 5'-Phosphoribosylglycinamide <=> Tetrahydrofolate + 5'-Phosphoribosyl-N-formylglycinamide (R04325, EC 2.1.2.2). Catalysed by phosphoribosylglycinamide formyltransferase 1: purN (LMOSLCC2479_1830).
Step 4: 5'-Phosphoribosyl-N-formylglycinamide => 2-(Formamido)-N1-(5'-phosphoribosyl)acetamidine. ATP + 5'-Phosphoribosyl-N-formylglycinamide + L-Glutamine + H2O <=> ADP + Orthophosphate + 2-(Formamido)-N1-(5'-phosphoribosyl)acetamidine + L-Glutamate (R04463, EC 6.3.5.3). Catalysed by phosphoribosylformylglycinamidine synthase subunit PurS: purS (LMOSLCC2479_1835); phosphoribosylformylglycinamidine synthase subunit PurQ / glutaminase: purQ (LMOSLCC2479_1834); phosphoribosylformylglycinamidine synthase subunit PurL: purL (LMOSLCC2479_1833).
Step 5: 2-(Formamido)-N1-(5'-phosphoribosyl)acetamidine => Aminoimidazole ribotide. ATP + 2-(Formamido)-N1-(5'-phosphoribosyl)acetamidine <=> ADP + Orthophosphate + Aminoimidazole ribotide (R04208, EC 6.3.3.1). Catalysed by phosphoribosylformylglycinamidine cyclo-ligase: purM (LMOSLCC2479_1831).
Step 6: Aminoimidazole ribotide => 5-Carboxyamino-1-(5-phospho-D-ribosyl)imidazole. ATP + Aminoimidazole ribotide + HCO3- <=> ADP + Orthophosphate + 5-Carboxyamino-1-(5-phospho-D-ribosyl)imidazole (R07404, EC 6.3.4.18). Catalysed by 5-(carboxyamino)imidazole ribonucleotide synthase: purK (LMOSLCC2479_1838).
Step 7: 5-Carboxyamino-1-(5-phospho-D-ribosyl)imidazole <=> 1-(5-Phospho-D-ribosyl)-5-amino-4-imidazolecarboxylate (R07405, EC 5.4.99.18). Catalysed by 5-(carboxyamino)imidazole ribonucleotide mutase: purE (LMOSLCC2479_1839).
Step 8: 1-(5-Phospho-D-ribosyl)-5-amino-4-imidazolecarboxylate <=> 1-(5'-Phosphoribosyl)-5-amino-4-(N-succinocarboxamide)-imidazole. ATP + 1-(5-Phospho-D-ribosyl)-5-amino-4-imidazolecarboxylate + L-Aspartate <=> ADP + Orthophosphate + 1-(5'-Phosphoribosyl)-5-amino-4-(N-succinocarboxamide)-imidazole (R04591, EC 6.3.2.6). Catalysed by phosphoribosylaminoimidazole-succinocarboxamide synthase: purC (LMOSLCC2479_1836).
Step 9: 1-(5'-Phosphoribosyl)-5-amino-4-(N-succinocarboxamide)-imidazole <=> 1-(5'-Phosphoribosyl)-5-amino-4-imidazolecarboxamide. 1-(5'-Phosphoribosyl)-5-amino-4-(N-succinocarboxamide)-imidazole <=> Fumarate + 1-(5'-Phosphoribosyl)-5-amino-4-imidazolecarboxamide (R04559, EC 4.3.2.2). Catalysed by adenylosuccinate lyase: purB (LMOSLCC2479_1837).
Step 10: 1-(5'-Phosphoribosyl)-5-amino-4-imidazolecarboxamide => 1-(5'-Phosphoribosyl)-5-formamido-4-imidazolecarboxamide. 10-Formyltetrahydrofolate + 1-(5'-Phosphoribosyl)-5-amino-4-imidazolecarboxamide <=> Tetrahydrofolate + 1-(5'-Phosphoribosyl)-5-formamido-4-imidazolecarboxamide (R04560, EC 2.1.2.3). Catalysed by phosphoribosylaminoimidazolecarboxamide formyltransferase / IMP cyclohydrolase: purH (LMOSLCC2479_1829).
Step 11: 1-(5'-Phosphoribosyl)-5-formamido-4-imidazolecarboxamide <=> IMP. IMP + H2O <=> 1-(5'-Phosphoribosyl)-5-formamido-4-imidazolecarboxamide (R01127, EC 3.5.4.10). Catalysed by phosphoribosylaminoimidazolecarboxamide formyltransferase / IMP cyclohydrolase: purH.

## Guanine ribonucleotide biosynthesis, IMP => GDP,GTP (module M00050, complete in this genome)
Step 1: IMP => Xanthosine 5'-phosphate. IMP + NAD+ + H2O <=> Xanthosine 5'-phosphate + NADH + H+ (R01130, EC 1.1.1.205). Catalysed by IMP dehydrogenase: LMOSLCC2479_0131, guaB (LMOSLCC2479_2836).
Step 2: Xanthosine 5'-phosphate => GMP. ATP + Xanthosine 5'-phosphate + Ammonia <=> AMP + Diphosphate + GMP (R01230, EC 6.3.5.2). Catalysed by GMP synthase (glutamine-hydrolysing): guaA (LMOSLCC2479_1110). Alternatively: ATP + Xanthosine 5'-phosphate + L-Glutamine + H2O <=> AMP + Diphosphate + GMP + L-Glutamate (R01231, EC 6.3.5.2). Catalysed by GMP synthase (glutamine-hydrolysing): guaA.
Step 3: GMP <=> GDP. ATP + GMP <=> ADP + GDP (R00332, EC 2.7.4.8). Catalysed by guanylate kinase: gmk (LMOSLCC2479_1891).
Step 4: GDP <=> GTP. ATP + GDP <=> ADP + GTP (R00330, EC 2.7.4.6). Catalysed by nucleoside-diphosphate kinase: ndk (LMOSLCC2479_1992).

## Adenine ribonucleotide biosynthesis, IMP => ADP,ATP (module M00049, complete in this genome)
Step 1: IMP => N6-(1,2-Dicarboxyethyl)-AMP. GTP + IMP + L-Aspartate <=> GDP + Orthophosphate + N6-(1,2-Dicarboxyethyl)-AMP (R01135, EC 6.3.4.4). Catalysed by adenylosuccinate synthase: purA (LMOSLCC2479_0056).
Step 2: N6-(1,2-Dicarboxyethyl)-AMP => AMP. N6-(1,2-Dicarboxyethyl)-AMP <=> Fumarate + AMP (R01083, EC 4.3.2.2). Catalysed by adenylosuccinate lyase: purB.
Step 3: AMP <=> ADP. ATP + AMP <=> 2 ADP (R00127, EC 2.7.4.3). Catalysed by adenylate kinase: adk (LMOSLCC2479_2677).
Step 4: ADP <=> ATP. ATP + NDP <=> ADP + Nucleoside triphosphate (R00331, EC 2.7.4.6). Catalysed by nucleoside-diphosphate kinase: ndk.

## Deoxyribonucleotide biosynthesis, ADP/GDP/CDP/UDP => dATP/dGTP/dCTP/dUTP (module M00053, complete in this genome)
Step 1: ADP => dADP. dADP + Thioredoxin disulfide + H2O <=> Thioredoxin + ADP (R02017, EC 1.17.4.1). Catalysed by ribonucleoside-diphosphate reductase alpha chain: nrdA (LMOSLCC2479_2220); ribonucleoside-diphosphate reductase beta chain: nrdB (LMOSLCC2479_2219).
Step 2: dADP <=> dATP. ATP + dADP <=> ADP + dATP (R01137, EC 2.7.4.6). Catalysed by nucleoside-diphosphate kinase: ndk.
Step 3: New starting compound: GDP => dGDP. dGDP + Thioredoxin disulfide + H2O <=> GDP + Thioredoxin (R02019, EC 1.17.4.1). Catalysed by ribonucleoside-diphosphate reductase alpha chain: nrdA; ribonucleoside-diphosphate reductase beta chain: nrdB.
Step 4: dGDP <=> dGTP. ATP + dGDP <=> ADP + dGTP (R01857, EC 2.7.4.6). Catalysed by nucleoside-diphosphate kinase: ndk.
Step 5: New starting compound: CDP => dCDP. dCDP + Thioredoxin disulfide + H2O <=> Thioredoxin + CDP (R02024, EC 1.17.4.1). Catalysed by ribonucleoside-diphosphate reductase alpha chain: nrdA; ribonucleoside-diphosphate reductase beta chain: nrdB.
Step 6: dCDP => dCTP. ATP + dCDP <=> ADP + dCTP (R02326, EC 2.7.4.6). Catalysed by nucleoside-diphosphate kinase: ndk.
Step 7: New starting compound: UDP => dUDP. dUDP + Thioredoxin disulfide + H2O <=> Thioredoxin + UDP (R02018, EC 1.17.4.1). Catalysed by ribonucleoside-diphosphate reductase alpha chain: nrdA; ribonucleoside-diphosphate reductase beta chain: nrdB.
Step 8: dUDP => dUTP. ATP + dUDP <=> ADP + dUTP (R02331, EC 2.7.4.6). Catalysed by nucleoside-diphosphate kinase: ndk.

## Guanine ribonucleotide degradation, GMP => Urate (module M00959, partly present)
Step 1: GMP => Guanosine. GMP + H2O <=> Guanosine + Orthophosphate (R01227, EC 3.1.3.5). Catalysed by 5'-nucleotidase: LMOSLCC2479_0129.
Step 2: Guanosine <=> Guanine. Guanosine + Orthophosphate <=> Guanine + alpha-D-Ribose 1-phosphate (R02147, EC 2.4.2.1). Catalysed by purine-nucleoside phosphorylase: punA (LMOSLCC2479_2016); purine-nucleoside phosphorylase: deoD (LMOSLCC2479_1920).
Step 3: Guanine => Xanthine. Reaction R01676. No gene is listed for this step.
Step 4: Xanthine => Urate. Reaction R02103 or R02107. No gene is listed for this step.

## Further reactions
  IMP => Inosine. IMP + H2O <=> Inosine + Orthophosphate (R01126, EC 3.1.3.5). Catalysed by 5'-nucleotidase: LMOSLCC2479_0129.
  AMP => Adenosine. AMP + H2O <=> Adenosine + Orthophosphate (R00183, EC 3.1.3.5). Catalysed by 5'-nucleotidase: LMOSLCC2479_0129.
  Inosine <=> Hypoxanthine. Inosine + Orthophosphate <=> Hypoxanthine + alpha-D-Ribose 1-phosphate (R01863, EC 2.4.2.1). Catalysed by purine-nucleoside phosphorylase: punA; purine-nucleoside phosphorylase: deoD.
  D-Ribose 5-phosphate => 5-Phospho-alpha-D-ribose 1-diphosphate. ATP + D-Ribose 5-phosphate <=> AMP + 5-Phospho-alpha-D-ribose 1-diphosphate (R01049, EC 2.7.6.1). Catalysed by ribose-phosphate pyrophosphokinase: prs-2 (LMOSLCC2479_0516), prs-1 (LMOSLCC2479_0199).
  1-(5'-Phosphoribosyl)-5-amino-4-imidazolecarboxamide <=> 5-Amino-4-imidazolecarboxyamide. 1-(5'-Phosphoribosyl)-5-amino-4-imidazolecarboxamide + Diphosphate <=> 5-Amino-4-imidazolecarboxyamide + 5-Phospho-alpha-D-ribose 1-diphosphate (R04378, EC 2.4.2.7). Catalysed by adenine phosphoribosyltransferase: apt (LMOSLCC2479_1585).
  Adenine => Hypoxanthine. Adenine + H2O <=> Hypoxanthine + Ammonia (R01244, EC 3.5.4.2). Catalysed by adenine deaminase: adeC (LMOSLCC2479_1806).
  Hypoxanthine => IMP. IMP + Diphosphate <=> Hypoxanthine + 5-Phospho-alpha-D-ribose 1-diphosphate (R01132, EC 2.4.2.8). Catalysed by bifunctional protein TilS/HprT: LMOSLCC2479_0219.
  Adenine <=> Deoxyadenosine. Deoxyadenosine + Orthophosphate <=> Adenine + 2-Deoxy-D-ribose 1-phosphate (R02557, EC 2.4.2.1). Catalysed by purine-nucleoside phosphorylase: punA; purine-nucleoside phosphorylase: deoD.
  dAMP <=> dADP. ATP + dAMP <=> ADP + dADP (R01547, EC 2.7.4.3). Catalysed by adenylate kinase: adk.
  dAMP <=> Deoxyadenosine. dAMP + H2O <=> Deoxyadenosine + Orthophosphate (R02088, EC 3.1.3.5). Catalysed by 5'-nucleotidase: LMOSLCC2479_0129.
  Deoxyinosine <=> Hypoxanthine. Deoxyinosine + Orthophosphate <=> Hypoxanthine + 2-Deoxy-D-ribose 1-phosphate (R02748, EC 2.4.2.1). Catalysed by purine-nucleoside phosphorylase: punA; purine-nucleoside phosphorylase: deoD.
  AMP <=> Adenine. AMP + Diphosphate <=> Adenine + 5-Phospho-alpha-D-ribose 1-diphosphate (R00190, EC 2.4.2.7). Catalysed by adenine phosphoribosyltransferase: apt.
  Adenosine <=> Adenine. Adenosine + Orthophosphate <=> Adenine + alpha-D-Ribose 1-phosphate (R01561, EC 2.4.2.1). Catalysed by purine-nucleoside phosphorylase: punA; purine-nucleoside phosphorylase: deoD.
  Xanthine => Xanthosine 5'-phosphate. Xanthosine 5'-phosphate + Diphosphate <=> Xanthine + 5-Phospho-alpha-D-ribose 1-diphosphate (R02142, EC 2.4.2.22, 2.4.2.8). Catalysed by xanthine phosphoribosyltransferase: xpt (LMOSLCC2479_1948); bifunctional protein TilS/HprT: LMOSLCC2479_0219.
  Xanthosine 5'-phosphate => Xanthosine. Xanthosine 5'-phosphate + H2O <=> Xanthosine + Orthophosphate (R02719, EC 3.1.3.5). Catalysed by 5'-nucleotidase: LMOSLCC2479_0129.
  Xanthosine <=> Xanthine. Xanthosine + Orthophosphate <=> Xanthine + alpha-D-Ribose 1-phosphate (R02297, EC 2.4.2.1). Catalysed by purine-nucleoside phosphorylase: punA; purine-nucleoside phosphorylase: deoD.
  Allantoate => (S)-Ureidoglycine. Allantoate + H2O <=> (S)-Ureidoglycine + Ammonia + CO2 (R02423, EC 3.5.3.9). Catalysed by allantoate deiminase: argE (LMOSLCC2479_0544).
  Carbamoyl phosphate => HCO3- + Ammonia. ATP + Ammonia + HCO3- <=> ADP + Carbamoyl phosphate + H2O (R00150, EC 2.7.2.2). Catalysed by carbamate kinase: arcC (LMOSLCC2479_0039).
  ATP => dATP. ATP + Formate <=> dATP + CO2 + H2O (R11634, EC 1.1.98.6). Catalysed by ribonucleoside-triphosphate reductase (formate): nrdD (LMOSLCC2479_0279).
  Guanine => GMP. GMP + Diphosphate <=> Guanine + 5-Phospho-alpha-D-ribose 1-diphosphate (R01229, EC 2.4.2.22, 2.4.2.8). Catalysed by xanthine phosphoribosyltransferase: xpt; bifunctional protein TilS/HprT: LMOSLCC2479_0219.
  dGTP => dGMP. dGTP + H2O <=> dGMP + Diphosphate (R01855, EC 3.6.1.-). Catalysed by XTP/dITP diphosphohydrolase: LMOSLCC2479_1236.
  dGMP <=> Deoxyguanosine. dGMP + H2O <=> Deoxyguanosine + Orthophosphate (R01968, EC 3.1.3.5). Catalysed by 5'-nucleotidase: LMOSLCC2479_0129.
  dGMP <=> dGDP. ATP + dGMP <=> ADP + dGDP (R02090, EC 2.7.4.8). Catalysed by guanylate kinase: gmk.
  N6-Succino-2-amino-2'-deoxyadenylate => dZMP. N6-Succino-2-amino-2'-deoxyadenylate <=> dZMP + Fumarate (R12851, EC 4.3.2.2). Catalysed by adenylosuccinate lyase: purB.
  dZMP => dZDP. dZMP + ATP <=> dZDP + ADP (R12852, EC 2.7.4.8). Catalysed by guanylate kinase: gmk.
  dZDP => dZTP. dZDP + ATP <=> dZTP + ADP (R12853, EC 2.7.4.6). Catalysed by nucleoside-diphosphate kinase: ndk.
  Deoxyguanosine <=> Guanine. Deoxyguanosine + Orthophosphate <=> Guanine + 2-Deoxy-D-ribose 1-phosphate (R01969, EC 2.4.2.1). Catalysed by purine-nucleoside phosphorylase: punA; purine-nucleoside phosphorylase: deoD.
  dGTP => Deoxyguanosine. dGTP + H2O <=> Deoxyguanosine + Triphosphate (R01856, EC 3.1.5.1). Catalysed by dGTPase: dgt (LMOSLCC2479_2723).
  GTP => Guanosine 3'-diphosphate 5'-triphosphate. ATP + GTP <=> AMP + Guanosine 3'-diphosphate 5'-triphosphate (R00429, EC 2.7.6.5). Catalysed by GTP diphosphokinase / guanosine-3',5'-bis(diphosphate) 3'-diphosphatase: relA (LMOSLCC2479_1584); GTP pyrophosphokinase: LMOSLCC2479_0810, LMOSLCC2479_0979.
  Guanosine 3',5'-bis(diphosphate) <=> GDP. Guanosine 3',5'-bis(diphosphate) + H2O <=> GDP + Diphosphate (R00336, EC 3.1.7.2). Catalysed by GTP diphosphokinase / guanosine-3',5'-bis(diphosphate) 3'-diphosphatase: relA.
  GTP => dGTP. GTP + Formate <=> dGTP + CO2 + H2O (R11633, EC 1.1.98.6). Catalysed by ribonucleoside-triphosphate reductase (formate): nrdD.
  IDP <=> ITP. ATP + IDP <=> ADP + ITP (R00722, EC 2.7.4.6). Catalysed by nucleoside-diphosphate kinase: ndk.
  ITP => IMP. ITP + H2O <=> IMP + Diphosphate (R00720, EC 3.6.1.66). Catalysed by XTP/dITP diphosphohydrolase: LMOSLCC2479_1236.
  ADP-ribose => D-Ribose 5-phosphate. ADP-ribose + H2O <=> AMP + D-Ribose 5-phosphate (R01054, EC 3.6.1.13, 3.6.1.-). Catalysed by ADP-ribose diphosphatase: nudF (LMOSLCC2479_2028).
  alpha-D-Ribose 1-phosphate <=> D-Ribose 5-phosphate (R01057, EC 5.4.2.2, 5.4.2.7). Catalysed by phosphoglucomutase: LMOSLCC2479_2536; phosphopentomutase: deoB (LMOSLCC2479_2017).
  XTP => Xanthosine 5'-phosphate. XTP + H2O <=> Xanthosine 5'-phosphate + Diphosphate (R02720, EC 3.6.1.66). Catalysed by XTP/dITP diphosphohydrolase: LMOSLCC2479_1236.
  dIDP <=> dITP. ATP + dIDP <=> ADP + dITP (R03530, EC 2.7.4.6). Catalysed by nucleoside-diphosphate kinase: ndk.
  dITP => 2'-Deoxyinosine 5'-phosphate. dITP + H2O <=> 2'-Deoxyinosine 5'-phosphate + Diphosphate (R03531, EC 3.6.1.66). Catalysed by XTP/dITP diphosphohydrolase: LMOSLCC2479_1236.
  2',3'-Cyclic AMP => 3'-AMP. 2',3'-Cyclic AMP + H2O <=> 3'-AMP (R03537, EC 3.1.4.16). Catalysed by 2',3'-cyclic-nucleotide 2'-phosphodiesterase: LMOSLCC2479_1461.
  2',3'-Cyclic GMP => Guanosine 3'-phosphate. 2',3'-Cyclic GMP + H2O <=> Guanosine 3'-phosphate (R05135, EC 3.1.4.16). Catalysed by 2',3'-cyclic-nucleotide 2'-phosphodiesterase: LMOSLCC2479_1461.

## Modules complete in this genome
  De novo purine biosynthesis, PRPP + glutamine => IMP (M00048)
  Adenine ribonucleotide biosynthesis, IMP => ADP,ATP (M00049)
  Guanine ribonucleotide biosynthesis, IMP => GDP,GTP (M00050)
  Deoxyribonucleotide biosynthesis, ADP/GDP/CDP/UDP => dATP/dGTP/dCTP/dUTP (M00053)
  PRPP biosynthesis, ribose-5P => PRPP (M00005)
